Pyrimidine metabolism in Megasphaera sp. UPII 135-E
Subsystem of Megasphaera_sp__UPII_135-E_SEED_model (LuisSoares/MMinte), a genome-scale metabolic model of Megasphaera sp. UPII 135-E. It holds 38 reactions and 50 genes.
The model file names no subsystems; reactions are grouped by the subsystem or pathway that their identifiers have in BiGG, VMH, KEGG or MetaCyc, so a group may be only a fragment of its pathway.

1. ATP:CMP phosphotransferase, EC 2.7.4.14, 2.7.4.25
   ATP + CMP + H+ <-> ADP + CDP  (cytosol_0)
   Genes: RefSeq.1000569.4.NZ_AFUG01000036.CDS.23922.24593.rev or fig|1000569.4.peg.1112

2. ATP dCMP phosphotransferase, EC 2.7.4.14, 2.7.4.25
   ATP + H+ + dCMP <-> ADP + dCDP  (cytosol_0)
   Genes: RefSeq.1000569.4.NZ_AFUG01000036.CDS.23922.24593.rev or fig|1000569.4.peg.1112

3. Orotidine 5 phosphate diphosphate phospho alpha D ribosyl transferase, EC 2.4.2.10
   PRPP + Orotate -> PPi + H+ + Orotidylic acid  (cytosol_0)
   Genes: (RefSeq.1000569.4.NZ_AFUG01000029.CDS.52087.52674.rev or fig|1000569.4.peg.836) or (fig|1000569.4.peg.1183 or RefSeq.1000569.4.NZ_AFUG01000038.CDS.37446.38864.fwd)

4. orotidine 5 phosphate carboxy lyase UMP forming, EC 4.1.1.23
   H+ + Orotidylic acid -> CO2 + UMP  (cytosol_0)
   Genes: fig|1000569.4.peg.837 or RefSeq.1000569.4.NZ_AFUG01000029.CDS.52681.53394.rev

5. GTP:uridine 5'-phosphotransferase, EC 2.7.1.48
   GTP + Uridine <-> GDP + H+ + UMP  (cytosol_0)
   Genes: fig|1000569.4.peg.674

6. ATP UMP phosphotransferase, EC 2.7.4.14, 2.7.4.22, 2.7.4.4
   ATP + H+ + UMP <-> ADP + UDP  (cytosol_0)
   Genes: (fig|1000569.4.peg.532 or RefSeq.1000569.4.NZ_AFUG01000014.CDS.10743.11393.fwd) or (fig|1000569.4.peg.874 or RefSeq.1000569.4.NZ_AFUG01000032.CDS.4097.4708.fwd)

7. ATP:uridine 5'-phosphotransferase, EC 2.7.1.48
   ATP + Uridine <-> ADP + H+ + UMP  (cytosol_0)
   Genes: fig|1000569.4.peg.674

8. ITP:uridine 5'-phosphotransferase, EC 2.7.1.48
   ITP + Uridine <-> H+ + IDP + UMP  (cytosol_0)
   Genes: fig|1000569.4.peg.674

9. ITP:cytidine 5'-phosphotransferase, EC 2.7.1.48
   ITP + Cytidine <-> CMP + H+ + IDP  (cytosol_0)
   Genes: RefSeq.1000569.4.NZ_AFUG01000036.CDS.23922.24593.rev or fig|1000569.4.peg.1112

10. (S)-Dihydroorotate amidohydrolase, EC 3.5.2.3
   H2O + S-Dihydroorotate <-> H+ + N-Carbamoyl-L-aspartate  (cytosol_0)
   Genes: RefSeq.1000569.4.NZ_AFUG01000002.CDS.3371.4660.fwd or fig|1000569.4.peg.13

11. GTP:cytidine 5'-phosphotransferase, EC 2.7.1.-, 2.7.1.48
   GTP + Cytidine <-> GDP + CMP + H+  (cytosol_0)
   Genes: fig|1000569.4.peg.674

12. ATP 5 hydroxymethyldeoxycytidylate phosphotransferase, EC 2.7.4.12
   ADP + 2'-Deoxy-5-hydroxymethylcytidine-5'-diphosphate <-> ATP + H+ + 5-Hydroxymethyldeoxycytidylate  (cytosol_0)
   Genes: RefSeq.1000569.4.NZ_AFUG01000010.CDS.1732.2706.fwd

13. 5-Methylcytosine aminohydrolase, EC 3.5.4.1
   H2O + H+ + 5-Methylcytosine -> NH3 + Thymine  (cytosol_0)
   Genes: RefSeq.1000569.4.NZ_AFUG01000032.CDS.35137.35664.fwd

14. hydrogen carbonate L glutamine amido ligase ADP forming carbamate phosphorylating, EC 6.3.5.5
   H2O + 2 ATP + L-Glutamine + H2CO3 -> 2 ADP + Phosphate + L-Glutamate + 2 H+ + Carbamoylphosphate  (cytosol_0)
   Genes: fig|1000569.4.peg.14 and fig|1000569.4.peg.15

15. Carbamoyl-phosphate:L-aspartate carbamoyltransferase, EC 2.1.3.2
   L-Aspartate + Carbamoylphosphate -> Phosphate + H+ + N-Carbamoyl-L-aspartate  (cytosol_0)
   Genes: fig|1000569.4.peg.12 or RefSeq.1000569.4.NZ_AFUG01000002.CDS.2446.3387.fwd

16. ATP:cytidine 5'-phosphotransferase, EC 2.7.1.-, 2.7.1.213, 2.7.1.48
   ATP + Cytidine <-> ADP + CMP + H+  (cytosol_0)
   Genes: fig|1000569.4.peg.674

17. Deoxycytidine aminohydrolase, EC 3.5.4.14, 3.5.4.5
   H2O + H+ + Deoxycytidine -> NH3 + Deoxyuridine  (cytosol_0)
   Genes: fig|1000569.4.peg.28

18. deoxyuridine:orthophosphate 2-deoxy-D-ribosyltransferase, EC 2.4.2.1, 2.4.2.23, 2.4.2.3
   Phosphate + Deoxyuridine <-> Uracil + deoxyribose-1-phosphate  (cytosol_0)
   Genes: (RefSeq.1000569.4.NZ_AFUG01000017.CDS.13901.14608.rev or fig|1000569.4.peg.570) or (RefSeq.1000569.4.NZ_AFUG01000042.CDS.2274.3587.rev or fig|1000569.4.peg.1234)

19. uracil hydro lyase adding D ribose 5 phosphatepseudouridine 5 phosphate forming, EC 3.2.-.-, 4.2.1.70
   Uracil + ribose-5-phosphate -> H2O + Pseudouridine 5'-phosphate  (cytosol_0)
   Genes: ((RefSeq.1000569.4.NZ_AFUG01000035.CDS.62881.63681.rev or fig|1000569.4.peg.1039) and (RefSeq.1000569.4.NZ_AFUG01000004.CDS.19599.20477.rev or fig|1000569.4.peg.51)) or unknown genes and fig|1000569.4.peg.996 and (fig|1000569.4.peg.10 or fig|1000569.4.peg.627) and unknown gene and fig|1000569.4.peg.1114)

20. UMP diphosphate phospho alpha D ribosyltransferase, EC 2.4.2.9
   Uracil + PRPP -> PPi + H+ + UMP  (cytosol_0)
   Genes: (RefSeq.1000569.4.NZ_AFUG01000021.CDS.27402.28043.fwd or fig|1000569.4.peg.673 or fig|1000569.4.peg.11) and fig|1000569.4.peg.11

21. Uridine phosphate alpha D ribosyltransferase, EC 2.4.2.2, 2.4.2.3
   Phosphate + Uridine <-> Uracil + Ribose 1-phosphate  (cytosol_0)
   Genes: RefSeq.1000569.4.NZ_AFUG01000042.CDS.2274.3587.rev or fig|1000569.4.peg.1234

22. Cytidine:orthophosphate alpha-D-ribosyltransferase, EC 2.4.2.2
   Phosphate + Cytidine <-> Cytosine + Ribose 1-phosphate  (cytosol_0)
   Genes: RefSeq.1000569.4.NZ_AFUG01000042.CDS.2274.3587.rev or fig|1000569.4.peg.1234

23. Cytosine aminohydrolase, EC 3.5.4.1
   H2O + H+ + Cytosine -> NH3 + Uracil  (cytosol_0)
   Genes: RefSeq.1000569.4.NZ_AFUG01000032.CDS.35137.35664.fwd

24. Cytidine aminohydrolase, EC 3.5.4.5
   H2O + H+ + Cytidine -> NH3 + Uridine  (cytosol_0)
   Genes: fig|1000569.4.peg.28

25. ATP:thymidine 5'-phosphotransferase, EC 2.7.1.21
   Thymidine + ATP -> H+ + dTMP + ADP  (cytosol_0)
   Genes: unknown gene

26. ATP:dTMP phosphotransferase, EC 2.7.4.12, 2.7.4.13, 2.7.4.9
   ATP + H+ + dTMP <-> ADP + dTDP  (cytosol_0)
   Genes: fig|1000569.4.peg.589 or RefSeq.1000569.4.NZ_AFUG01000010.CDS.1732.2706.fwd or RefSeq.1000569.4.NZ_AFUG01000018.CDS.11470.12153.fwd

27. 2 Deoxyuridine 5 triphosphate oxydized thioredoxin 2 oxidoreductase, EC 1.17.4.2
   CTP + trdrd -> H2O + dCTP + trdox  (cytosol_0)
   Genes: fig|1000569.4.peg.413

28. dCTP aminohydrolase, EC 3.5.4.13
   H2O + H+ + dCTP -> NH3 + dUTP  (cytosol_0)
   Genes: fig|1000569.4.peg.907

29. dUTP nucleotidohydrolase, EC 3.6.1.19, 3.6.1.23
   H2O + dUTP -> PPi + 2 H+ + dUMP  (cytosol_0)
   Genes: fig|1000569.4.peg.1237 or fig|1000569.4.peg.1044

30. ATP dUMP phosphotransferase, EC 2.7.4.4, 2.7.4.9
   ATP + H+ + dUMP <-> ADP + dUDP  (cytosol_0)
   Genes: (fig|1000569.4.peg.874 or RefSeq.1000569.4.NZ_AFUG01000032.CDS.4097.4708.fwd) or RefSeq.1000569.4.NZ_AFUG01000018.CDS.11470.12153.fwd

31. 2 Deoxyuridine 5 monophosphate phosphohydrolase, EC 3.1.3.5
   H2O + dUMP -> Phosphate + Deoxyuridine  (cytosol_0)
   Genes: fig|1000569.4.peg.1143

32. 5,10-Methylenetetrahydrofolate:dUMP C-methyltransferase, EC 2.1.1.45
   5-10-Methylenetetrahydrofolate + dUMP -> dTMP + Dihydrofolate  (cytosol_0)
   Genes: fig|1000569.4.peg.437 or RefSeq.1000569.4.NZ_AFUG01000009.CDS.3225.4016.rev

33. NADPH oxidized thioredoxin oxidoreductase, EC 1.6.4.5, 1.8.1.9
   H+ + trdox + NADPH -> NADP + trdrd  (cytosol_0)
   Genes: unknown gene

34. 2 Deoxyuridine 5 triphosphate oxydized thioredoxin 2 oxidoreductase, EC 1.17.4.2
   UTP + trdrd -> H2O + dUTP + trdox  (cytosol_0)
   Genes: fig|1000569.4.peg.413

35. UTP L glutamine amido ligase ADP forming, EC 6.3.4.2
   H2O + ATP + L-Glutamine + UTP -> ADP + Phosphate + L-Glutamate + CTP + 2 H+  (cytosol_0)
   Genes: (RefSeq.1000569.4.NZ_AFUG01000035.CDS.89426.91042.rev or fig|1000569.4.peg.1067) or (fig|1000569.4.peg.1136 or RefSeq.1000569.4.NZ_AFUG01000036.CDS.45757.46983.rev)

36. UTP:ammonia ligase(ADP-forming), EC 6.3.4.2
   ATP + NH3 + UTP <-> ADP + Phosphate + CTP + 2 H+  (cytosol_0)
   Genes: (RefSeq.1000569.4.NZ_AFUG01000035.CDS.89426.91042.rev or fig|1000569.4.peg.1067) or (fig|1000569.4.peg.1136 or RefSeq.1000569.4.NZ_AFUG01000036.CDS.45757.46983.rev)

37. CTP aminohydrolase, EC 3.5.4.13
   H2O + CTP + H+ -> NH3 + UTP  (cytosol_0)
   Genes: fig|1000569.4.peg.907

38. UTP:cytidine 5'-phosphotransferase, EC 2.7.1.48
   UTP + Cytidine <-> UDP + CMP + H+  (cytosol_0)
   Genes: fig|1000569.4.peg.674

Genes: RefSeq.1000569.4.NZ_AFUG01000036.CDS.23922.24593.rev, fig|1000569.4.peg.1112, fig|1000569.4.peg.413, fig|1000569.4.peg.837, RefSeq.1000569.4.NZ_AFUG01000029.CDS.52681.53394.rev, RefSeq.1000569.4.NZ_AFUG01000032.CDS.35137.35664.fwd, RefSeq.1000569.4.NZ_AFUG01000029.CDS.52087.52674.rev, fig|1000569.4.peg.836, fig|1000569.4.peg.1183, RefSeq.1000569.4.NZ_AFUG01000038.CDS.37446.38864.fwd, RefSeq.1000569.4.NZ_AFUG01000002.CDS.3371.4660.fwd, fig|1000569.4.peg.13, fig|1000569.4.peg.674, RefSeq.1000569.4.NZ_AFUG01000010.CDS.1732.2706.fwd, RefSeq.1000569.4.NZ_AFUG01000035.CDS.62881.63681.rev, fig|1000569.4.peg.1039, RefSeq.1000569.4.NZ_AFUG01000004.CDS.19599.20477.rev, fig|1000569.4.peg.51, fig|1000569.4.peg.996, fig|1000569.4.peg.10, fig|1000569.4.peg.627, fig|1000569.4.peg.1114, RefSeq.1000569.4.NZ_AFUG01000021.CDS.27402.28043.fwd, fig|1000569.4.peg.673, fig|1000569.4.peg.11, RefSeq.1000569.4.NZ_AFUG01000035.CDS.89426.91042.rev, fig|1000569.4.peg.1067, fig|1000569.4.peg.1136, RefSeq.1000569.4.NZ_AFUG01000036.CDS.45757.46983.rev, fig|1000569.4.peg.12, RefSeq.1000569.4.NZ_AFUG01000002.CDS.2446.3387.fwd, fig|1000569.4.peg.907, fig|1000569.4.peg.14, fig|1000569.4.peg.15, RefSeq.1000569.4.NZ_AFUG01000042.CDS.2274.3587.rev, fig|1000569.4.peg.1234, fig|1000569.4.peg.874, RefSeq.1000569.4.NZ_AFUG01000032.CDS.4097.4708.fwd, RefSeq.1000569.4.NZ_AFUG01000018.CDS.11470.12153.fwd, fig|1000569.4.peg.28, fig|1000569.4.peg.1143, fig|1000569.4.peg.532, RefSeq.1000569.4.NZ_AFUG01000014.CDS.10743.11393.fwd, RefSeq.1000569.4.NZ_AFUG01000017.CDS.13901.14608.rev, fig|1000569.4.peg.570, fig|1000569.4.peg.1237, fig|1000569.4.peg.1044, fig|1000569.4.peg.589, fig|1000569.4.peg.437, RefSeq.1000569.4.NZ_AFUG01000009.CDS.3225.4016.rev